One subsystem of SRR9205751.asm1 (Gibbons-Lab/2021_microbiome_course_data), a genome-scale metabolic model of an organism or community that the file does not name: 4 reactions and 3 genes.
The model file names no subsystems; reactions are grouped by the subsystem or pathway that their identifiers have in BiGG, VMH, KEGG or MetaCyc, so a group may be only a fragment of its pathway.

- Adenosine 5'-phosphosulfate + Reduced thioredoxin -> AMP + 2 H+ + Sulfite + Oxidized thioredoxin in the cytosol. Adenosine 5'-phosphosulfate reductase; (EC 1.8.4.10), encoded by k141_16_47 or k141_93_120. KEGG R07176; MetaNetX MNXR95901.
- Reduced FMN + O2 + Taurine -> Aminoacetaldehyde + FMN C17H19N4O9P + H2O + H+ + Sulfite in the cytosol. FMNH2 dependent monooxygenase, no gene assigned. MetaNetX MNXR99498.
- Methanethiol + 3 H2O + 3 NADP+ <-> 4 H+ + Methanesulfonate + 3 NADPH in the cytosol. Metanesulfonate reductase  NADPH2 (EC 1.8.2.2), no gene assigned. MetaNetX MNXR101743.
- 2 H+ [periplasm] + 3 Menaquinol 8 [cytosol] + Sulfite [periplasm] -> 3 H2O [periplasm] + Hydrogen sulfide [periplasm] + 3 Menaquinone 8 [cytosol]. Sulfite reductase (menaquinol) periplasmic, encoded by k141_30_65. MetaNetX MNXR104651.

Genes: k141_16_47, k141_93_120, k141_30_65

Subsystem: Sulfur metabolism